Pyruvate metabolism in Verrucosispora maris (strain AB-18-032)
Subsystem of Path2Models BMID000000140965, a genome-scale metabolic model of Verrucosispora maris (strain AB-18-032). It holds 40 reactions and 90 genes.
The model assigns no subsystems; reactions are grouped by the KEGG pathway of their KEGG reaction, so a group may be only a fragment of its pathway. Arrows are two-way because the pipeline did not curate directions.

reaction | equation | compartment | EC | gene rule | PMID
MNXR341_i: Acetyl-CoA:acetyl-CoA C-acetyltransferase | CoA + acetoacetyl-CoA(4-) <-> 2 acetyl-CoA(4-) | intracellular | 2.3.1.16, 2.3.1.9 | VAB18032_05315 or VAB18032_07130 or VAB18032_09275 or VAB18032_29421 | -
MNXR15075_i: acetyl-CoA:enzyme N6-(dihydrolipoyl)lysine S-acetyltransferase | dihydrolipoylprotein + acetyl-CoA(4-) <-> CoA + [Dihydrolipoyllysine-residue acetyltransferase] S-acetyldihydrolipoyllysine | intracellular | 2.3.1.12 | VAB18032_05030 or VAB18032_23695 or VAB18032_05035 or VAB18032_05040 or VAB18032_08795 or VAB18032_11110 or VAB18032_17605 or VAB18032_18240 or VAB18032_18245 or VAB18032_23700 or VAB18032_23705 or VAB18032_27391 or VAB18032_27731 | -
MNXR59470_i: R03270 | H(+) + [Dihydrolipoyllysine-residue acetyltransferase] S-acetyldihydrolipoyllysine + Thiamine diphosphate <-> 2-Hydroxyethyl-ThPP + Enzyme N6-(lipoyl)lysine | intracellular | 1.2.4.1 | VAB18032_05035 or VAB18032_05040 or VAB18032_11110 or VAB18032_18240 or VAB18032_18245 or VAB18032_23700 or VAB18032_23705 or VAB18032_27731 or VAB18032_05030 or VAB18032_08795 or VAB18032_17605 or VAB18032_23695 or VAB18032_27391 | -
MNXR59103_i: pyruvate:thiamin diphosphate acetaldehydetransferase (decarboxylating) | H(+) + H(+) + pyruvate + Thiamine diphosphate <-> CO(2) + 2-Hydroxyethyl-ThPP | intracellular | 1.2.4.1, 2.2.1.6, 4.1.1.1 | VAB18032_05035 or VAB18032_05040 or VAB18032_11110 or VAB18032_18240 or VAB18032_18245 or VAB18032_23700 or VAB18032_23705 or VAB18032_27731 or VAB18032_10995 or VAB18032_11195 or VAB18032_11200 or VAB18032_20640 or VAB18032_22255 or VAB18032_05030 or VAB18032_08795 or VAB18032_17605 or VAB18032_23695 or VAB18032_27391 or MetaCyc_GI1P_112_MONOMER or MetaCyc_GI1P_3845_MONOMER or MetaCyc_GI1P_4628_MONOMER | -
MNXR55831_i: GTP:oxaloacetate carboxy-lyase (adding GTP;phosphoenolpyruvate-forming) | H(+) + oxaloacetate + GTP <-> CO(2) + GDP(2-) + phosphoenolpyruvate | intracellular | 4.1.1.32 | VAB18032_08965 or VAB18032_09140 or MetaCyc_GI1P_932_MONOMER or MetaCyc_GI1P_897_MONOMER | -
MNXR57656_i: ITP:oxaloacetate carboxy-lyase (adding ITP; phosphoenolpyruvate-forming) | H(+) + CO(2) + phosphoenolpyruvate + IDP <-> ITP(3-) + oxaloacetate | intracellular | 4.1.1.32, 4.1.1.49 | VAB18032_08965 or VAB18032_09140 | -
MNXR3464_i: (S)-malate:NAD+ oxidoreductase | H(+) + NADH(2-) + oxaloacetate <-> NAD(+) + (S)-malate | intracellular | 1.1.1.299, 1.1.1.37, 1.1.1.38 | VAB18032_00480 | -
MNXR2338_i: (S)-malate hydro-lyase (fumarate-forming) | H2O + fumarate(2-) <-> (S)-malate | intracellular | 4.2.1.2 | VAB18032_02510 or VAB18032_02525 or MetaCyc_GI1P_5614_MONOMER or MetaCyc_GI1P_5611_MONOMER | -
MNXR3470_i: (S)-malate:NAD+ oxidoreductase (decarboxylating) | NAD(+) + (S)-malate <-> NADH(2-) + CO(2) + pyruvate | intracellular | 1.1.1.38, 1.1.1.39, 1.1.1.40, 4.1.1.3 | VAB18032_12375 or VAB18032_30001 or MetaCyc_GI1P_5089_MONOMER or MetaCyc_GI1P_5200_MONOMER | -
MNXR4381_i: phosphate:oxaloacetate carboxy-lyase (adding phosphate;phosphoenolpyruvate-forming) | H(+) + oxaloacetate + phosphate <-> CO(2) + H2O + phosphoenolpyruvate | intracellular | 4.1.1.31 | VAB18032_09140 or VAB18032_08965 | -
MNXR35807_i: pyruvate:ubiquinone oxidoreductase | H2O + pyruvate + Ubiquinone <-> CO(2) + acetate + Ubiquinol | intracellular | 1.2.5.1 | VAB18032_25575 | -
MNXR390_i: ATP:acetate phosphotransferase | acetyl phosphate(2-) + ADP <-> acetate + ATP | intracellular | 2.7.2.1, 2.7.2.15 | VAB18032_29976 or MetaCyc_GI1P_5084_MONOMER | -
MNXR56306_i: ATP:acetate adenylyltransferase | H(+) + acetate + ATP <-> diphosphate(3-) + acetyl AMP | intracellular | 6.2.1.1 | VAB18032_06260 | -
MNXR56276_i: acetyl adenylate:CoA acetyltransferase | H(+) + AMP + acetyl-CoA(4-) <-> CoA + acetyl AMP | intracellular | 6.2.1.1 | VAB18032_06260 | -
MNXR4389_i: ATP:pyruvate,phosphate phosphotransferase | pyruvate + ATP + phosphate <-> H(+) + diphosphate(3-) + AMP + phosphoenolpyruvate | intracellular | 2.7.9.1 | VAB18032_28166 or MetaCyc_GI1P_4715_MONOMER | -
MNXR4545_i: ATP:pyruvate 2-O-phosphotransferase | pyruvate + ATP <-> H(+) + ADP + phosphoenolpyruvate | intracellular | 2.7.1.40 | VAB18032_26330 or VAB18032_28561 or MetaCyc_GI1P_4372_MONOMER | -
MNXR15015_i: NTP:pyruvate O2-phosphotransferase | pyruvate + ribonucleoside triphosphate <-> ribonucleoside diphosphate + phosphoenolpyruvate | intracellular | 2.7.1.40 | VAB18032_26330 | -
MNXR4383_i: ATP:oxaloacetate carboxy-lyase (transphosphorylating;phosphoenolpyruvate-forming) | CO(2) + ADP + phosphoenolpyruvate <-> ATP + oxaloacetate | intracellular | 4.1.1.49 | VAB18032_08965 or VAB18032_09140 or MetaCyc_GI1P_932_MONOMER | -
MNXR3468_i: (S)-malate:NADP+ oxidoreductase | H(+) + oxaloacetate + NADPH <-> NADP(+) + (S)-malate | intracellular | 1.1.1.299, 1.1.1.82 | VAB18032_00480 or MetaCyc_GI1P_5089_MONOMER or MetaCyc_GI1P_5200_MONOMER | -
MNXR3388_i: acetyl-CoA:glyoxylate C-acetyltransferase (thioester-hydrolysing, carboxymethyl-forming) | H2O + acetyl-CoA(4-) + glyoxylate <-> H(+) + CoA + (S)-malate | intracellular | 2.3.3.9, 4.1.3.2 | VAB18032_19185 or MetaCyc_GI1P_2944_MONOMER | -
MNXR3471_i: (S)-Malate:NADP+ oxidoreductase(oxaloacetate-decarboxylating) | CO(2) + pyruvate + NADPH <-> NADP(+) + (S)-malate | intracellular | 1.1.1.38, 1.1.1.39, 1.1.1.40, 4.1.1.3 | MetaCyc_GI1P_5089_MONOMER or MetaCyc_GI1P_5200_MONOMER | -
MNXR4112_i: Pyruvate:carbon-dioxide ligase (ADP-forming) | pyruvate + ATP + bicarbonate <-> H(+) + oxaloacetate + ADP + phosphate | intracellular | 6.4.1.1 | - | -
MNXR6073_i: diphosphate:oxaloacetate carboxy-lyase (transphosphorylating;phosphoenolpyruvate-forming) | CO(2) + phosphoenolpyruvate + phosphate <-> diphosphate(3-) + oxaloacetate | intracellular | 4.1.1.38 | MetaCyc_GI1P_932_MONOMER | -
MNXR8294_i: diphosphate:acetate phosphotransferase | acetyl phosphate(2-) + phosphate <-> diphosphate(3-) + acetate | intracellular | 2.7.2.12 | VAB18032_29976 | -
MNXR9724_i: Acetate:CoA ligase (ADP-forming) | CoA + acetate + ATP <-> acetyl-CoA(4-) + ADP + phosphate | intracellular | 6.2.1.13 | VAB18032_06260 | -
MNXR3135_i: acetyl-CoA:3-methyl-2-oxobutanoate C-acetyltransferase (thioester-hydrolysing, carboxymethyl-forming) | H2O + acetyl-CoA(4-) + 3-methyl-2-oxobutanoate <-> H(+) + CoA + (2S)-2-isopropylmalate(2-) | intracellular | 2.3.3.13, 4.1.3.12 | VAB18032_03185 or VAB18032_11245 or MetaCyc_GI1P_5747_MONOMER | -
MNXR353_i: acetaldehyde:NAD+ oxidoreductase (CoA-acetylating) | H(+) + NADH(2-) + acetyl-CoA(4-) <-> CoA + acetaldehyde + NAD(+) | intracellular | 1.2.1.10 | VAB18032_17790 or VAB18032_28751 or MetaCyc_GI1P_496_MONOMER or MetaCyc_GI1P_849_MONOMER or MetaCyc_GI1P_850_MONOMER or MetaCyc_GI1P_1028_MONOMER or MetaCyc_GI1P_1029_MONOMER or MetaCyc_GI1P_1485_MONOMER or MetaCyc_GI1P_1975_MONOMER or MetaCyc_GI1P_2654_MONOMER or MetaCyc_GI1P_3049_MONOMER or MetaCyc_GI1P_3234_MONOMER or MetaCyc_GI1P_4077_MONOMER or MetaCyc_GI1P_4986_MONOMER or MetaCyc_GI1P_2665_MONOMER or MetaCyc_GI1P_4837_MONOMER | -
MNXR657_i: Acetaldehyde:NAD+ oxidoreductase | H2O + acetaldehyde + NAD(+) <-> 2 H(+) + NADH(2-) + acetate | intracellular | 1.17.1.4, 1.2.1.18, 1.2.1.19, 1.2.1.21, 1.2.1.22, 1.2.1.24, 1.2.1.28, 1.2.1.3, 1.2.1.31, 1.2.1.32, 1.2.1.36, 1.2.1.39, 1.2.1.41, 1.2.1.46, 1.2.1.47, 1.2.1.48, 1.2.1.5, 1.2.1.69, 1.2.1.8, 1.5.1.12 | MetaCyc_GI1P_496_MONOMER or MetaCyc_GI1P_525_MONOMER or MetaCyc_GI1P_849_MONOMER or MetaCyc_GI1P_850_MONOMER or MetaCyc_GI1P_1028_MONOMER or MetaCyc_GI1P_1029_MONOMER or MetaCyc_GI1P_1485_MONOMER or MetaCyc_GI1P_1975_MONOMER or MetaCyc_GI1P_2654_MONOMER or MetaCyc_GI1P_3049_MONOMER or MetaCyc_GI1P_3234_MONOMER or MetaCyc_GI1P_4077_MONOMER or MetaCyc_GI1P_4986_MONOMER | -
MNXR60456_i: enzyme N6-(dihydrolipoyl)lysine:NAD+ oxidoreductase | H(+) + NADH(2-) + Enzyme N6-(lipoyl)lysine <-> dihydrolipoylprotein + NAD(+) | intracellular | 1.8.1.4 | VAB18032_08795 or VAB18032_17605 or VAB18032_27391 or VAB18032_08035 or VAB18032_08040 or VAB18032_27396 or VAB18032_29961 or VAB18032_27721 or VAB18032_05030 or VAB18032_05035 or VAB18032_05040 or VAB18032_11110 or VAB18032_18240 or VAB18032_18245 or VAB18032_23695 or VAB18032_23700 or VAB18032_23705 or VAB18032_27731 | -
MNXR3205_i: (R)-Lactaldehyde:NAD+ 2-oxidoreductase | H2O + NAD(+) + (R)-lactaldehyde <-> 2 H(+) + NADH(2-) + (R)-lactate | intracellular | 1.2.1.21, 1.2.1.23 | - | -
MNXR2772_i: (R)-S-Lactoylglutathione hydrolase | H(+) + (R)-lactate + glutathione <-> (R)-S-lactoylglutathionate(1-) + H2O | intracellular | 3.1.2.6 | MetaCyc_GI1P_3297_MONOMER | -
MNXR3231_i: (R)-S-Lactoylglutathione methylglyoxal-lyase (isomerizing) | methylglyoxal + glutathione <-> (R)-S-lactoylglutathionate(1-) | intracellular | 4.4.1.5 | MetaCyc_GI1P_2850_MONOMER | -
MNXR3212_i: (R)-Lactate:NAD+ oxidoreductase | H(+) + NADH(2-) + pyruvate <-> (R)-lactate + NAD(+) | intracellular | 1.1.1.28 | MetaCyc_GI1P_1352_MONOMER | -
MNXR3215_i: (S)-Lactate:NAD+ oxidoreductase | H(+) + NADH(2-) + pyruvate <-> (S)-lactate + NAD(+) | intracellular | 1.1.1.27 | MetaCyc_GI1P_5200_MONOMER | -
MNXR4502_i: acetyl-CoA:phosphate acetyltransferase | CoA + acetyl phosphate(2-) <-> acetyl-CoA(4-) + phosphate | intracellular | 2.3.1.8 | VAB18032_29971 or MetaCyc_GI1P_4211_MONOMER or MetaCyc_GI1P_5083_MONOMER | -
MNXR358_i: Acetyl-CoA:carbon-dioxide ligase (ADP-forming) | H(+) + malonyl-CoA(5-) + ADP + phosphate <-> acetyl-CoA(4-) + ATP + bicarbonate | intracellular | 6.4.1.2 | VAB18032_04705 or VAB18032_18050 or VAB18032_18055 or VAB18032_18160 or VAB18032_08840 | -
MNXR4175_i: Acetyl-CoA:formate C-acetyltransferase | CoA + pyruvate <-> acetyl-CoA(4-) + formate | intracellular | 1.97.1.4, 2.3.1.54 | VAB18032_05030 or VAB18032_05035 or VAB18032_05040 or VAB18032_08795 or VAB18032_11110 or VAB18032_17605 or VAB18032_18240 or VAB18032_18245 or VAB18032_23695 or VAB18032_23700 or VAB18032_23705 or VAB18032_27391 or VAB18032_27731 | -
MNXR56605_i: pyruvate:ferredoxin 2-oxidoreductase (CoA-acetylating) | H(+) + CO(2) + reduced ferredoxin + acetyl-CoA(4-) <-> CoA + oxidized ferredoxin + pyruvate | intracellular | 1.2.7.-, 1.2.7.1 | VAB18032_05030 or VAB18032_05035 or VAB18032_05040 or VAB18032_08795 or VAB18032_11110 or VAB18032_17605 or VAB18032_18240 or VAB18032_18245 or VAB18032_23695 or VAB18032_23700 or VAB18032_23705 or VAB18032_27391 or VAB18032_27731 | -
MNXR4414_i: ATP:pyruvate,water phosphotransferase | H2O + pyruvate + ATP <-> 2 H(+) + AMP + phosphoenolpyruvate + phosphate | intracellular | 2.7.9.2 | VAB18032_26330 | -
MNXR35686_i: Succinate:ubiquinone oxidoreductase | succinate(2-) + Ubiquinone <-> Ubiquinol + fumarate(2-) | intracellular | 1.3.5.1 | VAB18032_00355 or VAB18032_00360 or VAB18032_14035 or VAB18032_14040 or VAB18032_14045 | -

Genes: VAB18032_05035, VAB18032_05040, VAB18032_11110, VAB18032_18240, VAB18032_18245, VAB18032_23700, VAB18032_23705, VAB18032_27731, VAB18032_10995, VAB18032_11195, VAB18032_11200, VAB18032_20640, VAB18032_22255, VAB18032_05030, VAB18032_08795, VAB18032_17605, VAB18032_23695, VAB18032_27391, MetaCyc_GI1P_112_MONOMER, MetaCyc_GI1P_3845_MONOMER, MetaCyc_GI1P_4628_MONOMER, VAB18032_26330, VAB18032_28561, MetaCyc_GI1P_4372_MONOMER, VAB18032_08035, VAB18032_08040, VAB18032_27396, VAB18032_29961, VAB18032_27721, VAB18032_08965, VAB18032_09140, MetaCyc_GI1P_932_MONOMER, MetaCyc_GI1P_897_MONOMER, VAB18032_02510, VAB18032_02525, MetaCyc_GI1P_5614_MONOMER, MetaCyc_GI1P_5611_MONOMER, VAB18032_00480, VAB18032_05315, VAB18032_07130, VAB18032_09275, VAB18032_29421, VAB18032_03185, VAB18032_11245, MetaCyc_GI1P_5747_MONOMER, VAB18032_17790, VAB18032_28751, MetaCyc_GI1P_496_MONOMER, MetaCyc_GI1P_849_MONOMER, MetaCyc_GI1P_850_MONOMER, MetaCyc_GI1P_1028_MONOMER, MetaCyc_GI1P_1029_MONOMER, MetaCyc_GI1P_1485_MONOMER, MetaCyc_GI1P_1975_MONOMER, MetaCyc_GI1P_2654_MONOMER, MetaCyc_GI1P_3049_MONOMER, MetaCyc_GI1P_3234_MONOMER, MetaCyc_GI1P_4077_MONOMER, MetaCyc_GI1P_4986_MONOMER, MetaCyc_GI1P_2665_MONOMER, MetaCyc_GI1P_4837_MONOMER, VAB18032_29971, MetaCyc_GI1P_4211_MONOMER, MetaCyc_GI1P_5083_MONOMER, VAB18032_29976, MetaCyc_GI1P_5084_MONOMER, VAB18032_28166, MetaCyc_GI1P_4715_MONOMER, VAB18032_12375, VAB18032_30001, MetaCyc_GI1P_5089_MONOMER, MetaCyc_GI1P_5200_MONOMER, VAB18032_19185, MetaCyc_GI1P_2944_MONOMER, VAB18032_25575, VAB18032_06260, VAB18032_04705, VAB18032_18050, VAB18032_18055, VAB18032_18160, VAB18032_08840, VAB18032_00355, VAB18032_00360, VAB18032_14035, VAB18032_14040, VAB18032_14045, MetaCyc_GI1P_2850_MONOMER, MetaCyc_GI1P_3297_MONOMER, MetaCyc_GI1P_525_MONOMER, MetaCyc_GI1P_1352_MONOMER